Transport [c, e] in Saccharomyces cerevisiae S288C
Subsystem of The Consensus Genome-Scale Metabolic Model of Yeast (hongzhonglu/digital_cell_course), a genome-scale metabolic model of Saccharomyces cerevisiae S288C. It holds 195 reactions and 85 genes.

reaction | equation | compartment | EC | gene rule | PMID
r_0227: ATPase, cytosolic | ATP [cytoplasm] + H2O [cytoplasm] → ADP [cytoplasm] + H+ [extracellular] + phosphate [cytoplasm] | several | 3.6.1.5, 3.6.3.6 | (PMP1 and PMP2 and PMA1) or (PMP1 and PMP2 and PMA2) or YND1 | 10409709
r_1096: (R)-mevalonate transport | (R)-mevalonate [extracellular] ⇌ (R)-mevalonate [cytoplasm] | several | - | AQR1 or JEN1 | 15215118
r_1097: (R,R)-butanediol transport | (R,R)-2,3-butanediol [cytoplasm] ⇌ (R,R)-2,3-butanediol [extracellular] | several | - | - | 10938079
r_1098: 2-methylbutyl transport | 2-methylbutyl acetate [cytoplasm] → 2-methylbutyl acetate [extracellular] | several | - | - | 10653746
r_1103: 5-formyltetrahydrofolic acid transport | 5-formyltetrahydrofolic acid [extracellular] ⇌ 5-formyltetrahydrofolic acid [cytoplasm] | several | - | - | 8573145
r_1107: acetic ester transport | ethyl acetate [cytoplasm] → ethyl acetate [extracellular] | several | - | - | 10653746
r_1108: adenine transport | adenine [extracellular] + H+ [extracellular] → adenine [cytoplasm] + H+ [cytoplasm] | several | - | FCY2 or FCY21 or FCY22 | -
r_1115: ammonia transport | ammonium [extracellular] ⇌ ammonium [cytoplasm] | several | - | ATO3 or MEP1 or MEP2 or MEP3 | 12966084
r_1119: biotin uptake | biotin [extracellular] + H+ [extracellular] → biotin [cytoplasm] + H+ [cytoplasm] | several | - | VHT1 | -
r_1133: cytosine transport | cytosine [extracellular] + H+ [extracellular] → cytosine [cytoplasm] + H+ [cytoplasm] | several | - | FCY2 or FCY21 or FCY22 or TPN1 | -
r_1134: D-fructose transport | D-fructose [extracellular] → D-fructose [cytoplasm] | several | - | HXT15 or HXT7 or HXT6 or HXT3 or HXT13 or HXT10 or HXT4 or HXT1 or HXT5 or HXT8 or HXT9 or HXT16 or HXT2 or HXT17 or HXT11 | -
r_1164: folic acid transport | folate [extracellular] ⇌ folate [cytoplasm] | several | - | - | 15215118
r_1166: glucose transport | D-glucose [extracellular] → D-glucose [cytoplasm] | several | - | HXT15 or MPH2 or HXT7 or HXT6 or HXT3 or STL1 or HXT13 or HXT10 or HXT4 or HXT1 or HXT5 or HXT8 or HXT9 or HXT16 or MPH3 or GAL2 or HXT2 or HXT17 or HXT11 or CIN10 | 10618490
r_1167: glutathione transport | glutathione [extracellular] → glutathione [cytoplasm] | several | - | OPT1 | 10788431
r_1173: glycine transport | H+ [extracellular] + L-glycine [extracellular] ⇌ H+ [cytoplasm] + L-glycine [cytoplasm] | several | - | AGP1 or GAP1 or TAT2 or PUT4 or DIP5 | 9573211
r_1176: guanine transport | guanine [extracellular] + H+ [extracellular] ⇌ guanine [cytoplasm] + H+ [cytoplasm] | several | - | FCY2 or FCY21 or FCY22 | -
r_1177: inositol transport | H+ [extracellular] + myo-inositol [extracellular] → H+ [cytoplasm] + myo-inositol [cytoplasm] | several | - | ITR1 or ITR2 | -
r_1178: iron (II) transport | iron(2+) [extracellular] → iron(2+) [cytoplasm] | several | - | FET4 or FET3 | 9115232
r_1180: isoamyl acetate transport | isoamyl acetate [cytoplasm] → isoamyl acetate [extracellular] | several | - | - | 10653746
r_1181: isobutyl acetate transport | isobutyl acetate [cytoplasm] → isobutyl acetate [extracellular] | several | - | - | 10653746
r_1183: L-alanine transport | H+ [extracellular] + L-alanine [extracellular] ⇌ H+ [cytoplasm] + L-alanine [cytoplasm] | several | - | AGP1 or GAP1 or PUT4 or DIP5 | 7495881, 9489675
r_1186: L-asparagine transport | H+ [extracellular] + L-asparagine [extracellular] ⇌ H+ [cytoplasm] + L-asparagine [cytoplasm] | several | - | AGP1 or GNP1 or GAP1 or DIP5 | 8660458
r_1190: L-aspartate transport | H+ [extracellular] + L-aspartate [extracellular] ⇌ H+ [cytoplasm] + L-aspartate [cytoplasm] | several | - | AGP3 or GAP1 or DIP5 | -
r_1192: L-cystine transport | H+ [extracellular] + L-cysteine [extracellular] ⇌ H+ [cytoplasm] + L-cysteine [cytoplasm] | several | - | BAP2 or TAT1 or AGP1 or BAP3 or GNP1 or GAP1 or TAT2 | 9573211
r_1196: L-glutamate transport | H+ [extracellular] + L-glutamate [extracellular] ⇌ H+ [cytoplasm] + L-glutamate [cytoplasm] | several | - | AGP1 or AGP3 or GAP1 or DIP5 | -
r_1199: L-glutamine transport | H+ [extracellular] + L-glutamine [extracellular] ⇌ H+ [cytoplasm] + L-glutamine [cytoplasm] | several | - | AGP1 or GNP1 or GAP1 or DIP5 | -
r_1201: L-histidine transport | H+ [extracellular] + L-histidine [extracellular] ⇌ H+ [cytoplasm] + L-histidine [cytoplasm] | several | - | TAT1 or HIP1 or GAP1 | -
r_1205: L-isoleucine transport | H+ [extracellular] + L-isoleucine [extracellular] ⇌ H+ [cytoplasm] + L-isoleucine [cytoplasm] | several | - | BAP2 or TAT1 or AGP1 or BAP3 or GAP1 | -
r_1211: L-leucine transport | H+ [extracellular] + L-leucine [extracellular] ⇌ H+ [cytoplasm] + L-leucine [cytoplasm] | several | - | BAP2 or TAT1 or AGP1 or BAP3 or GNP1 or GAP1 | -
r_1214: L-methionine transport | H+ [extracellular] + L-methionine [extracellular] ⇌ H+ [cytoplasm] + L-methionine [cytoplasm] | several | - | BAP2 or AGP1 or BAP3 or GNP1 or MUP1 or MUP3 or GAP1 | -
r_1215: L-phenylalanine transport | H+ [extracellular] + L-phenylalanine [extracellular] ⇌ H+ [cytoplasm] + L-phenylalanine [cytoplasm] | several | - | BAP2 or AGP1 or BAP3 or GAP1 or TAT2 | -
r_1217: L-serine transport | H+ [extracellular] + L-serine [extracellular] ⇌ H+ [cytoplasm] + L-serine [cytoplasm] | several | - | AGP1 or GNP1 or AGP3 or GAP1 or DIP5 or TMS1 | -
r_1218: L-threonine transport | H+ [extracellular] + L-threonine [extracellular] ⇌ H+ [cytoplasm] + L-threonine [cytoplasm] | several | - | AGP1 or GNP1 or GAP1 | 9489675
r_1219: L-tryptophan transport | H+ [extracellular] + L-tryptophan [extracellular] ⇌ H+ [cytoplasm] + L-tryptophan [cytoplasm] | several | - | BAP2 or TAT1 or BAP3 or GAP1 or TAT2 | 9573211
r_1223: L-tyrosine transport | H+ [extracellular] + L-tyrosine [extracellular] ⇌ H+ [cytoplasm] + L-tyrosine [cytoplasm] | several | - | BAP2 or TAT1 or AGP1 or BAP3 or GAP1 or TAT2 | -
r_1224: L-valine transport | H+ [extracellular] + L-valine [extracellular] ⇌ H+ [cytoplasm] + L-valine [cytoplasm] | several | - | BAP2 or TAT1 or AGP1 or BAP3 or GAP1 | -
r_1243: phenethyl acetate transport | phenethyl acetate [cytoplasm] → phenethyl acetate [extracellular] | several | - | - | 10653746
r_1244: phosphate transport | H+ [extracellular] + phosphate [extracellular] ⇌ H+ [cytoplasm] + phosphate [cytoplasm] | several | - | PHO89 or PHO87 or PHO90 or PHO84 or PHO91 | -
r_1249: potassium transport | H+ [extracellular] + potassium [extracellular] ⇌ H+ [cytoplasm] + potassium [cytoplasm] | several | - | NHX1 or TRK1 | 3043197
r_1251: putrescine transport | H+ [cytoplasm] + putrescine [extracellular] ⇌ H+ [extracellular] + putrescine [cytoplasm] | several | - | TPO1 or TPO4 | 9920864
r_1255: S-adenosyl-L-methionine transport | H+ [extracellular] + S-adenosyl-L-methionine [extracellular] → H+ [cytoplasm] + S-adenosyl-L-methionine [cytoplasm] | several | - | SAM3 | -
r_1258: sodium proton antiporter | H+ [extracellular] + sodium [cytoplasm] ⇌ H+ [cytoplasm] + sodium [extracellular] | several | - | NHX1 or NHA1 | -
r_1260: spermidine transport | H+ [cytoplasm] + spermidine [extracellular] ⇌ H+ [extracellular] + spermidine [cytoplasm] | several | - | AGP2 or DUR3 or GAP1 or TPO1 or TPO4 or SAM3 | 17218313, 9920864
r_1262: spermine transport | H+ [cytoplasm] + spermine [extracellular] ⇌ H+ [extracellular] + spermine [cytoplasm] | several | - | TPO2 or TPO1 or TPO4 or TPO3 | 9920864
r_1266: sulfate uniport | sulphate [extracellular] → sulphate [cytoplasm] | several | - | SUL1 or SUL2 | -
r_1268: taurine transport | taurine [cytoplasm] ⇌ taurine [extracellular] | several | - | - | 8293962
r_1277: water diffusion | H2O [extracellular] ⇌ H2O [cytoplasm] | several | - | AQY2 or AQY1 | 9765289
r_1573: 2-isopropylmalate transport | 2-isopropylmalate [cytoplasm] ⇌ 2-isopropylmalate [extracellular] | several | - | - | -
r_1575: 2-methyl-1-butanol transport | 2-methylbutanol [cytoplasm] ⇌ 2-methylbutanol [extracellular] | several | - | - | -
r_1578: 2-methylbutanal transport | 2-methylbutanal [cytoplasm] ⇌ 2-methylbutanal [extracellular] | several | - | - | -
r_1582: 2-methylpropanal transport | isobutyraldehyde [cytoplasm] ⇌ isobutyraldehyde [extracellular] | several | - | - | -
r_1590: 2-phenylethanol transport | 2-phenylethanol [extracellular] ⇌ 2-phenylethanol [cytoplasm] | several | - | - | -
r_1597: 3-methyl-oxopentanoate trasport | (S)-3-methyl-2-oxopentanoate [extracellular] ⇌ (S)-3-methyl-2-oxopentanoate [cytoplasm] | several | - | - | -
r_1599: 3-methylbutanal transport | 3-methylbutanal [cytoplasm] ⇌ 3-methylbutanal [extracellular] | several | - | - | -
r_1605: 4-aminobenzoate transport | 4-aminobenzoate [cytoplasm] ⇌ 4-aminobenzoate [extracellular] | several | - | - | -
r_1628: 7,8-diaminononanoate transport | 7,8-diaminononanoate [extracellular] ⇌ 7,8-diaminononanoate [cytoplasm] | several | - | - | -
r_1633: acetaldehyde transport | acetaldehyde [extracellular] ⇌ acetaldehyde [cytoplasm] | several | - | - | -
r_1686: citrate transport | citrate [extracellular] ⇌ citrate [cytoplasm] | several | - | - | -
r_1697: CO2 transport | CO2 [cytoplasm] ⇌ CO2 [extracellular] | several | - | - | -
r_1713: D-glucosamine 6-phosphate uniport | alpha-D-glucosamine 6-phosphate [extracellular] ⇌ alpha-D-glucosamine 6-phosphate [cytoplasm] | several | - | - | -
r_1728: deoxyadenosine transport | 2'-deoxyadenosine [extracellular] → 2'-deoxyadenosine [cytoplasm] | several | - | - | -
r_1731: deoxycytidine transport | deoxycytidine [extracellular] → deoxycytidine [cytoplasm] | several | - | - | -
r_1732: deoxyguanosine transport | 2'-deoxyguanosine [extracellular] → 2'-deoxyguanosine [cytoplasm] | several | - | - | -
r_1733: deoxyinosine transport | 2'-deoxyinosine [extracellular] → 2'-deoxyinosine [cytoplasm] | several | - | - | -
r_1750: dTTP uniport | dTTP [extracellular] ⇌ dTTP [cytoplasm] | several | - | - | -
r_1762: ethanol transport | ethanol [cytoplasm] ⇌ ethanol [extracellular] | several | - | - | -
r_1777: myristate (n-C14:0) transport | myristate [extracellular] ⇌ myristate [cytoplasm] | several | - | - | -
r_1795: formate transport | formate [extracellular] ⇌ formate [cytoplasm] | several | - | AQR1 | -
r_1796: formate transport | fumarate [extracellular] ⇌ fumarate [cytoplasm] | several | - | - | -
r_1813: glycoaldehyde transport | glycolaldehyde [extracellular] ⇌ glycolaldehyde [cytoplasm] | several | - | - | -
r_1816: glyoxylate transport | glyoxylate [cytoplasm] ⇌ glyoxylate [extracellular] | several | - | AQR1 | -
r_1823: guanosine transport | guanosine [extracellular] → guanosine [cytoplasm] | several | - | - | -
r_1824: H+ diffusion | H+ [extracellular] → H+ [cytoplasm] | several | - | - | -
r_1842: hypoxanthine transport | hypoxanthine [extracellular] ⇌ hypoxanthine [cytoplasm] | several | - | - | -
r_1845: indole-3-acetaldehyde transport | indol-3-ylacetaldehyde [cytoplasm] ⇌ indol-3-ylacetaldehyde [extracellular] | several | - | - | -
r_1848: inosine transport | inosine [extracellular] → inosine [cytoplasm] | several | - | - | -
r_1863: isoamyl alcohol transport | isoamylol [cytoplasm] ⇌ isoamylol [extracellular] | several | - | - | -
r_1868: isobutyl alcohol transport | isobutanol [cytoplasm] ⇌ isobutanol [extracellular] | several | - | - | -
r_1876: L-arabinitol transport | L-arabinitol [extracellular] ⇌ L-arabinitol [cytoplasm] | several | - | - | -
r_1895: L-homoserine transport | L-homoserine [extracellular] ⇌ L-homoserine [cytoplasm] | several | - | - | -
r_1901: L-malate transport | (S)-malate [extracellular] ⇌ (S)-malate [cytoplasm] | several | - | - | -
r_1652: alpha-ketoglutarate/malate transporter | (S)-malate [extracellular] + 2-oxoglutarate [cytoplasm] ⇌ (S)-malate [cytoplasm] + 2-oxoglutarate [extracellular] | several | - | - | -
r_1588: 2-oxoglutarate transport | 2-oxoglutarate [extracellular] ⇌ 2-oxoglutarate [cytoplasm] | several | - | - | -
r_1972: NMN transport | NMN [extracellular] → NMN [cytoplasm] | several | - | - | -
r_1979: O2 transport | oxygen [extracellular] ⇌ oxygen [cytoplasm] | several | - | - | -
r_1988: oxaloacetate transport | oxaloacetate [cytoplasm] ⇌ oxaloacetate [extracellular] | several | - | - | -
r_1990: oxidized glutathione uniport | glutathione disulfide [extracellular] → glutathione disulfide [cytoplasm] | several | - | OPT1 | -
r_1998: PAP uniport | adenosine 3',5'-bismonophosphate [extracellular] ⇌ adenosine 3',5'-bismonophosphate [cytoplasm] | several | - | - | -
r_2002: phenylacetaldehyde transport | phenylacetaldehyde [cytoplasm] ⇌ phenylacetaldehyde [extracellular] | several | - | - | -
r_2057: succinate transport | succinate [extracellular] ⇌ succinate [cytoplasm] | several | - | - | -
r_2075: thymidine transport | thymidine [extracellular] ⇌ thymidine [cytoplasm] | several | - | - | -
r_2084: tryptophol transport | tryptophol [cytoplasm] ⇌ tryptophol [extracellular] | several | - | - | -
r_2101: xanthine transport | 9H-xanthine [extracellular] ⇌ 9H-xanthine [cytoplasm] | several | - | - | -
r_2103: xanthosine transport | xanthosine [extracellular] → xanthosine [cytoplasm] | several | - | - | -
r_2136: 14-demethyllanosterol transport | 14-demethyllanosterol [extracellular] ⇌ 14-demethyllanosterol [cytoplasm] | several | - | - | -
r_2139: ergosta-5,7,22,24(28)-tetraen-3beta-ol transport | ergosta-5,7,22,24(28)-tetraen-3beta-ol [extracellular] ⇌ ergosta-5,7,22,24(28)-tetraen-3beta-ol [cytoplasm] | several | - | - | -
r_2184: octanoate (n-C8:0) transport | octanoate [extracellular] ⇌ octanoate [cytoplasm] | several | - | - | -
r_2185: decanoate (n-C10:0) transport | decanoate [extracellular] ⇌ decanoate [cytoplasm] | several | - | - | -
r_2190: butyrate (n-C4:0) transport | butyrate [extracellular] ⇌ butyrate [cytoplasm] | several | - | AQR1 | -
r_2191: hexanoate (n-C6:0) transport | hexanoate [extracellular] ⇌ hexanoate [cytoplasm] | several | - | AQR1 | -
r_4224: Sodium transport ATPase 5 (EC 3.6.3.7) | ATP [cytoplasm] + H2O [cytoplasm] + sodium [cytoplasm] → ADP [cytoplasm] + H+ [cytoplasm] + phosphate [cytoplasm] + sodium [extracellular] | several | 3.6.3.7 | ENA5 or ENA2 or ENA1 | -
r_4225: Broad-range acid phosphatase DET1 (EC 3.1.3.-) (Decreased ergosterol transport protein 1) | ATP [cytoplasm] + H2O [cytoplasm] + sterols [extracellular] ⇌ ADP [cytoplasm] + H+ [cytoplasm] + phosphate [cytoplasm] + sterols [cytoplasm] | several | 3.1.3.- | DET1 or YOL075C | -
r_4341: glycerol 2-phosphate(2-) transport | glycerol 2-phosphate(2-) [extracellular] ⇌ glycerol 2-phosphate(2-) [cytoplasm] | several | - | - | -
r_4343: L-Threonine phosphate transport in via proton symport | H+ [extracellular] + O-phospho-L-threonine [extracellular] ⇌ H+ [cytoplasm] + O-phospho-L-threonine [cytoplasm] | several | - | - | -
r_4346: Guanosine transport via proton symport | H+ [extracellular] + guanosine 2'-monophosphate [extracellular] ⇌ H+ [cytoplasm] + guanosine 2'-monophosphate [cytoplasm] | several | - | - | -
r_4348: Guanosine transport via proton symport(for 3'-GMP) | H+ [extracellular] + 3'-GMP [extracellular] ⇌ H+ [cytoplasm] + 3'-GMP [cytoplasm] | several | - | - | -
r_4349: 2-Phosphoglycolate transport in/out via proton symport | H+ [extracellular] + 2-phosphoglycolate [extracellular] ⇌ H+ [cytoplasm] + 2-phosphoglycolate [cytoplasm] | several | - | - | -
r_4352: cysteamine S-phosphate transport via proton symport | cysteamine S-phosphate [extracellular] ⇌ cysteamine S-phosphate [cytoplasm] | several | - | - | -
r_4356: 2-aminobutyrate transport | H+ [extracellular] + 2-aminobutanoate [extracellular] ⇌ H+ [cytoplasm] + 2-aminobutanoate [cytoplasm] | several | - | - | -
r_4358: Uridine 2'-phosphate transport in via proton symport | H+ [extracellular] + uridine 2'-phosphate [extracellular] ⇌ H+ [cytoplasm] + uridine 2'-phosphate [cytoplasm] | several | - | - | -
r_4360: 3'-UMP transport in via proton symport | H+ [extracellular] + 3'-UMP [extracellular] ⇌ H+ [cytoplasm] + 3'-UMP [cytoplasm] | several | - | - | -
r_4364: N-phosphocreatine transport | H+ [extracellular] + N-phosphocreatine [extracellular] ⇌ H+ [cytoplasm] + N-phosphocreatine [cytoplasm] | several | - | - | -
r_4365: creatinine transport | H+ [extracellular] + creatinine [extracellular] ⇌ H+ [cytoplasm] + creatinine [cytoplasm] | several | - | - | -
r_4367: L-arginine phosphate transport in/out via proton symport | H+ [extracellular] + N(omega)-phospho-L-arginine [extracellular] ⇌ H+ [cytoplasm] + N(omega)-phospho-L-arginine [cytoplasm] | several | - | - | -
r_4369: Tripolyphosphate transport in via proton symport | H+ [extracellular] + triphosphate [extracellular] ⇌ H+ [cytoplasm] + triphosphate [cytoplasm] | several | - | - | -
r_4371: Cytidine- 2'- Monophosphate transport in via proton symport | H+ [extracellular] + cytidine 2'-phosphate [extracellular] ⇌ H+ [cytoplasm] + cytidine 2'-phosphate [cytoplasm] | several | - | - | -
r_4373: 2',3'-Cyclic UMP transport in via proton symport | H+ [extracellular] + 2',3'-cyclic UMP [extracellular] ⇌ H+ [cytoplasm] + 2',3'-cyclic UMP [cytoplasm] | several | - | - | -
r_4375: 3-Sulfino-L-alanine transport via proton antiport | H+ [extracellular] + 3-sulfino-L-alanine [extracellular] ⇌ H+ [cytoplasm] + 3-sulfino-L-alanine [cytoplasm] | several | - | - | -
r_4377: 3AMP transport via diffusion (extracellular to periplasm) | 3'-AMP [extracellular] ⇌ 3'-AMP [cytoplasm] | several | - | - | -
r_4379: Palatinose transport in via proton symport | H+ [extracellular] + 6-O-alpha-D-glucopyranosyl-D-fructofuranose [extracellular] ⇌ H+ [cytoplasm] + 6-O-alpha-D-glucopyranosyl-D-fructofuranose [cytoplasm] | several | - | - | -
r_4381: Acetylcysteine transport via proton symport | H+ [extracellular] + N-acetyl-L-cysteine [extracellular] ⇌ H+ [cytoplasm] + N-acetyl-L-cysteine [cytoplasm] | several | - | - | -
r_4383: etrathionate transport via diffusion | tetrathionate [extracellular] ⇌ tetrathionate [cytoplasm] | several | - | - | -
r_4385: 5-Dehydro-D-gluconate transport via proton symport | H+ [extracellular] + 5-dehydro-D-gluconate [extracellular] ⇌ H+ [cytoplasm] + 5-dehydro-D-gluconate [cytoplasm] | several | - | - | -
r_4389: 2',3'-Cyclic CMP transport in via proton symport | H+ [extracellular] + 2',3'-cyclic CMP [extracellular] ⇌ H+ [cytoplasm] + 2',3'-cyclic CMP [cytoplasm] | several | - | - | -
r_4391: Methanol diffusion | methanol [cytoplasm] → methanol [extracellular] | several | - | - | -
r_4392: alpha-Methyl-D-glucoside transport via proton symport | H+ [extracellular] + methyl alpha-D-glucopyranoside [extracellular] ⇌ H+ [cytoplasm] + methyl alpha-D-glucopyranoside [cytoplasm] | several | - | - | -
r_4395: D-tagatose uptake via diffusion | D-tagatose [extracellular] ⇌ D-tagatose [cytoplasm] | several | - | HXT15 or HXT7 or HXT6 or HXT3 or HXT13 or HXT10 or HXT4 or HXT1 or HXT5 or HXT8 or HXT9 or HXT16 or HXT2 or HXT17 or HXT11 | -
r_4405: glycerol 1-phosphate transport | glycerol 1-phosphate [extracellular] ⇌ glycerol 1-phosphate [cytoplasm] | several | - | - | -
r_4406: D-O-Phosphoserine transport in/out via proton symport | H+ [extracellular] + O-phosphonatooxy-D-serine(2-) [extracellular] ⇌ H+ [cytoplasm] + O-phosphonatooxy-D-serine(2-) [cytoplasm] | several | - | - | -
r_4419: L-Cysteate transport via proton symport | H+ [extracellular] + L-cysteate [extracellular] ⇌ H+ [cytoplasm] + L-cysteate [cytoplasm] | several | - | - | -
r_4421: 2-Hydroxyethanesulfonate transport via proton symport | H+ [extracellular] + 2-hydroxyethane-1-sulfonate [extracellular] ⇌ H+ [cytoplasm] + 2-hydroxyethane-1-sulfonate [cytoplasm] | several | - | - | -
r_4422: 3-Oxalomalate transport via proton symport | H+ [extracellular] + 3-oxalomalate(3-) [extracellular] ⇌ H+ [cytoplasm] + 3-oxalomalate(3-) [cytoplasm] | several | - | - | -
r_4427: N-Acetylmethionine transport via proton symport | H+ [extracellular] + N(alpha)-acetyl-L-methionine [extracellular] ⇌ H+ [cytoplasm] + N(alpha)-acetyl-L-methionine [cytoplasm] | several | - | - | -
r_4428: Phosphotyrosine transport via proton symport | H+ [extracellular] + O(4)-phospho-L-tyrosine [extracellular] ⇌ H+ [cytoplasm] + O(4)-phospho-L-tyrosine [cytoplasm] | several | - | - | -
r_4433: thymidine 3-monophosphate transport | thymidine 3'-monophosphate [extracellular] ⇌ thymidine 3'-monophosphate [cytoplasm] | several | - | - | -
r_4434: thymidine 5-monophosphate transport | thymidine 5'-monophosphate [extracellular] ⇌ thymidine 5'-monophosphate [cytoplasm] | several | - | - | -
r_4443: 23cGMP transport via diffusion (extracellular to periplasm) | 2',3'-cyclic GMP [extracellular] ⇌ 2',3'-cyclic GMP [cytoplasm] | several | - | - | -
r_4444: D-Glycerate 2-phosphate transport in/out via proton symport | H+ [extracellular] + 2-phospho-D-glyceric acid [extracellular] ⇌ 2-phospho-D-glyceric acid [cytoplasm] + H+ [cytoplasm] | several | - | - | -
r_4445: 3-Phospho-D-glycerate transport in/out via proton symport | H+ [extracellular] + 3-phosphonato-D-glycerate(3-) [extracellular] ⇌ 3-phosphonato-D-glycerate(3-) [cytoplasm] + H+ [cytoplasm] | several | - | - | -
r_4446: D-glucose 1-phosphate transport via diffusion | D-glucose 1-phosphate [extracellular] ⇌ D-glucose 1-phosphate [cytoplasm] | several | - | - | -
r_4447: carbamoyl phosphate nuclear transport via diffusion | carbamoyl phosphate [extracellular] ⇌ carbamoyl phosphate [cytoplasm] | several | - | - | -
r_4450: O-Phospho-L-serine transport in via proton symport | H+ [extracellular] + 3-phospho-serine [extracellular] ⇌ 3-phospho-serine [cytoplasm] + H+ [cytoplasm] | several | - | - | -
r_4451: GMP transport via proton symport | H+ [extracellular] + GMP [extracellular] ⇌ GMP [cytoplasm] + H+ [cytoplasm] | several | - | - | -
r_4452: myo-inositol phosphate transport via diffusion (extracellular to periplasm) | myo-inositol hexakisphosphate [extracellular] ⇌ myo-inositol hexakisphosphate [cytoplasm] | several | - | - | -
r_4453: D-glucose 6-phosphate transport | D-glucose 6-phosphate [extracellular] ⇌ D-glucose 6-phosphate [cytoplasm] | several | - | - | -
r_4454: UMP transport | UMP [extracellular] ⇌ UMP [cytoplasm] | several | - | - | -
r_4455: Phosphoenolpyruvate transport in via proton symport | H+ [extracellular] + phosphoenolpyruvate [extracellular] ⇌ H+ [cytoplasm] + phosphoenolpyruvate [cytoplasm] | several | - | - | -
r_4456: Mannose 6-phosphate transport via diffusion (extracellular to periplasm) | D-mannose 6-phosphate [extracellular] ⇌ D-mannose 6-phosphate [cytoplasm] | several | - | - | -
r_4457: O-Phosphoryl-Ethanolamine transport in via proton symport | H+ [extracellular] + O-phosphoethanolamine [extracellular] ⇌ H+ [cytoplasm] + O-phosphoethanolamine [cytoplasm] | several | - | DNF2 | -
r_4458: 6-Phospho-D-gluconate transport in/out via proton symport | H+ [extracellular] + 6-phospho-D-gluconate [extracellular] ⇌ 6-phospho-D-gluconate [cytoplasm] + H+ [cytoplasm] | several | - | - | -
r_4459: MAN1P transport in/out via proton symport | H+ [extracellular] + D-mannose 1-phosphate [extracellular] ⇌ D-mannose 1-phosphate [cytoplasm] + H+ [cytoplasm] | several | - | - | -
r_4460: Pyrophosphate transport in via proton symport | 2 H+ [extracellular] + diphosphate [extracellular] ⇌ diphosphate [cytoplasm] + 2 H+ [cytoplasm] | several | - | - | -
r_4461: Choline phosphate intracellular transport | choline phosphate [extracellular] ⇌ choline phosphate [cytoplasm] | several | - | - | -
r_4462: thiosulfate transport | thiosulfate [extracellular] ⇌ thiosulfate [cytoplasm] | several | - | - | -
r_4463: AMP transport in/out via proton symport | H+ [extracellular] + AMP [extracellular] ⇌ AMP [cytoplasm] + H+ [cytoplasm] | several | - | - | -
r_4464: 23cAMP transport via diffusion (extracellular to periplasm) | 2',3'-cyclic AMP [extracellular] ⇌ 2',3'-cyclic AMP [cytoplasm] | several | - | - | -
r_4465: Adenosine- 2'-Monophosphate transport in via proton symport | H+ [extracellular] + adenosine 2'-phosphate [extracellular] ⇌ adenosine 2'-phosphate [cytoplasm] + H+ [cytoplasm] | several | - | - | -
r_4466: CMP transport in/out via proton symport | H+ [extracellular] + CMP [extracellular] ⇌ CMP [cytoplasm] + H+ [cytoplasm] | several | - | - | -
r_4467: D-glucosamine transport via diffusion (extracellular to periplasm) | D-Glucosamine [extracellular] ⇌ D-Glucosamine [cytoplasm] | several | - | - | -
r_4470: Dihydroxyacetone transport via facilitated diffusion | glycerone [extracellular] ⇌ glycerone [cytoplasm] | several | - | - | -
r_4475: N-acetyl-L-glutamate transport | N-acetyl-L-glutamate [extracellular] ⇌ N-acetyl-L-glutamate [cytoplasm] | several | - | - | -
r_4477: Lipoamide transport via proton symport | H+ [extracellular] + lipoamide [extracellular] ⇌ H+ [cytoplasm] + lipoamide [cytoplasm] | several | - | - | -
r_4478: L-methionine S-oxide transport via diffusion (extracellular) | L-Methionine S-oxide [extracellular] ⇌ L-Methionine S-oxide [cytoplasm] | several | - | - | -
r_4480: Cysteamine transport via proton antiport | H+ [extracellular] + cysteamine [extracellular] ⇌ H+ [cytoplasm] + cysteamine [cytoplasm] | several | - | - | -
r_4493: Acetoacetate transport via diffusion | acetoacetate [extracellular] ⇌ acetoacetate [cytoplasm] | several | - | AQR1 | -
r_4587: Ca(2+) transport | H+ [extracellular] + Ca(2+) [extracellular] ⇌ H+ [cytoplasm] + Ca(2+) [cytoplasm] | several | - | SMF1 | -
r_4588: chloride transport | chloride [extracellular] ⇌ chloride [cytoplasm] | several | - | BOR1 | -
r_4589: Cu2(+) transport | H+ [extracellular] + Cu2(+) [extracellular] ⇌ H+ [cytoplasm] + Cu2(+) [cytoplasm] | several | - | SMF1 | -
r_4590: Mn(2+) transport | H+ [extracellular] + Mn(2+) [extracellular] ⇌ H+ [cytoplasm] + Mn(2+) [cytoplasm] | several | - | ALR1 | -
r_4591: Zn(2+) transport | H+ [extracellular] + Zn(2+) [extracellular] ⇌ H+ [cytoplasm] + Zn(2+) [cytoplasm] | several | - | ZRT1 or ZRT2 | -
r_4592: Mg(2+) transport | H+ [extracellular] + Mg(2+) [extracellular] ⇌ H+ [cytoplasm] + Mg(2+) [cytoplasm] | several | - | HIP1 or ALR1 | -
r_4639: ethyl hexanoate transport | ethyl hexanoate [cytoplasm] ⇌ ethyl hexanoate [extracellular] | several | - | - | -
r_4640: ethyl octanoate transport | ethyl octanoate [cytoplasm] ⇌ ethyl octanoate [extracellular] | several | - | - | -
r_4641: ethyl butanoate transport | ethyl butanoate [cytoplasm] ⇌ ethyl butanoate [extracellular] | several | - | - | -
r_4642: hexyl acetate transport | hexyl acetate [cytoplasm] → hexyl acetate [extracellular] | several | - | - | -
r_4643: ethyl decanoate transport | ethyl decanoate [cytoplasm] → ethyl decanoate [extracellular] | several | - | - | -
r_4656: propanal transport, cytosol | propanal [cytoplasm] ⇌ propanal [extracellular] | several | - | - | -
r_4657: 1-propyl alcohol transport, cytosol | propanol [cytoplasm] ⇌ propanol [extracellular] | several | - | - | -
r_4665: methional transport, cytosol | methional [cytoplasm] ⇌ methional [extracellular] | several | - | - | -
r_4666: methionol transport, cytosol | methionol [cytoplasm] ⇌ methionol [extracellular] | several | - | - | -
r_4674: (4-hydroxyphenyl)acetaldehyde transport, cytosol | (4-hydroxyphenyl)acetaldehyde [cytoplasm] ⇌ (4-hydroxyphenyl)acetaldehyde [extracellular] | several | - | - | -
r_4675: tyrosol transport, cytosol | tyrosol [cytoplasm] ⇌ tyrosol [extracellular] | several | - | - | -
r_4688: tyrosyl acetate transport | tyrosyl acetate [cytoplasm] → tyrosyl acetate [extracellular] | several | - | - | -
r_4691: methionyl acetate transport | methionyl acetate [cytoplasm] → methionyl acetate [extracellular] | several | - | - | -
r_4694: propyl acetate transport | propyl acetate [cytoplasm] → propyl acetate [extracellular] | several | - | - | -
r_4698: ethyl propionate transport | ethyl propionate [cytoplasm] → ethyl propionate [extracellular] | several | - | AQR1 or JEN1 | -
r_4726: ethyl-(2S)-lactate transport | ethyl (2S)-lactate [cytoplasm] ⇌ ethyl (2S)-lactate [extracellular] | several | - | - | -
r_4728: ethyl-(2R)-lactate transport | ethyl (2R)-lactate [cytoplasm] ⇌ ethyl (2R)-lactate [extracellular] | several | - | - | -
r_4730: diethyl-succinate transport | diethyl succinate [cytoplasm] ⇌ diethyl succinate [extracellular] | several | - | - | -
r_4732: monoethyl-succinate transport | monoethyl succinate [cytoplasm] ⇌ monoethyl succinate [extracellular] | several | - | - | -
r_4734: ethyl-benzoate transport | ethyl benzoate [cytoplasm] ⇌ ethyl benzoate [extracellular] | several | - | - | -
r_4736: ethyl-pyruvate transport | ethyl pyruvate [cytoplasm] ⇌ ethyl pyruvate [extracellular] | several | - | - | -
r_4738: benzyl-acetate transport | benzyl acetate [cytoplasm] ⇌ benzyl acetate [extracellular] | several | - | - | -
r_4740: ethyl-isobutyrate transport | ethyl isobutyrate [cytoplasm] ⇌ ethyl isobutyrate [extracellular] | several | - | - | -
r_4742: ethyl-2-methylbutyrate transport | ethyl 2-methylbutyrate [cytoplasm] ⇌ ethyl 2-methylbutyrate [extracellular] | several | - | - | -

Genes: PMP1, PMP2, PMA1, PMA2, YND1, AQR1, JEN1, FCY2, FCY21, FCY22, ATO3, MEP1, MEP2, MEP3, VHT1, TPN1, HXT15, HXT7, HXT6, HXT3, HXT13, HXT10, HXT4, HXT1, HXT5, HXT8, HXT9, HXT16, HXT2, HXT17, HXT11, MPH2, STL1, MPH3, GAL2, CIN10, OPT1, AGP1, GAP1, TAT2, PUT4, DIP5, ITR1, ITR2, FET4, FET3, GNP1, AGP3, BAP2, TAT1, BAP3, HIP1, MUP1, MUP3, TMS1, PHO89, PHO87, PHO90, PHO84, PHO91, NHX1, TRK1, TPO1, TPO4, SAM3, NHA1, AGP2, DUR3, TPO2, TPO3, SUL1, SUL2, AQY2, AQY1, ENA5, ENA2, ENA1, DET1, YOL075C, DNF2, SMF1, BOR1, ALR1, ZRT1, ZRT2